Propanoate metabolism in Alicycliphilus denitrificans
Subsystem of 179636.0 (lanl/friendlyNets), a genome-scale metabolic model of Alicycliphilus denitrificans. It holds 7 reactions and 17 genes.
The model file names no subsystems; reactions are grouped by the subsystem or pathway that their identifiers have in BiGG, VMH, KEGG or MetaCyc, so a group may be only a fragment of its pathway.

1. glycerone-phosphate phosphate-lyase (methylglyoxal-forming) (rxn00748_c0), EC 4.2.3.3
   Glycerone-phosphate → 2-Oxopropanal + Phosphate  (cytosol)
   Genes: QKD46353.1

2. Propionyladenylate:CoA propionyltransferase (rxn00675_c0), EC 6.2.1.1, 6.2.1.17
   Propionyladenylate + CoA → AMP + H+ + Propionyl-CoA  (cytosol)
   Genes: QKD43268.1 or QKD46013.1 or QKD44792.1 or QKD44742.1

3. propanoyl-CoA:oxaloacetate C-propanoyltransferase (thioester-hydrolysing, 1-carboxyethyl-forming) (rxn00679_c0), EC 2.3.3.5, 4.1.3.31
   H2O + Oxaloacetate + Propionyl-CoA → 2-Methylcitrate + CoA + H+  (cytosol)
   Genes: QKD44532.1

4. propanoyl-CoA:phosphate propanoyltransferase (rxn00670_c0), EC 2.3.1.-, 2.3.1.222, 2.3.1.8
   Phosphate + Propionyl-CoA ⇌ Propionyl phosphate + CoA  (cytosol)
   Genes: QKD45875.1 or QKD45718.1 or QKD44681.1

5. Propanoate:CoA ligase (ADP-forming) (rxn00669_c0), EC 6.2.1.13
   Propionate + ATP + CoA → ADP + Phosphate + Propionyl-CoA  (cytosol)
   Genes: QKD43934.1

6. (2S,3R)-3-Hydroxybutane-1,2,3-tricarboxylate hydro-lyase (rxn03061_c0), EC 4.2.1.99
   Methylisocitrate ⇌ cis-2-Methylaconitate + H2O  (cytosol)
   Genes: QKD44453.1

7. Propane-1,3-diol:NAD+ 1-oxidoreductase (rxn01710_c0), EC 1.1.1.1, 1.1.1.202
   Propanal + NADH + H+ ⇌ Optal + NAD  (cytosol)
   Genes: QKD46009.1 or QKD45707.1 or QKD45331.1 or QKD43246.1 or QKD46143.1 or QKD44692.1